Pathway: Microbial metabolism in diverse environments - Mycobacterium branderi (part 3 of 3)
KEGG pathway mbrd01120
Organism: Mycobacterium branderi (Prokaryotes > Bacteria > Actinomycetota > Mycobacterium)
Projected from a reference pathway through KEGG orthologs, so not all of it need apply to this organism.

[Further reactions]
  Links 3-Hydroxy-5,9,17-trioxo-4,5:9,10-disecoandrosta-1(10),2-dien-4-oate and 3-[(3aS,4S,7aS)-7a-Methyl-1,5-dioxo-octahydro-1H-inden-4-yl]propanoate. 3-Hydroxy-5,9,17-trioxo-4,5:9,10-disecoandrosta-1(10),2-dien-4-oate + H2O <=> 3-[(3aS,4S,7aS)-7a-Methyl-1,5-dioxo-octahydro-1H-inden-4-yl]propanoate + (2Z,4Z)-2-Hydroxyhexa-2,4-dienoate (R09883, EC 3.7.1.17). Catalysed by 4,5:9,10-diseco-3-hydroxy-5,9,17-trioxoandrosta-1(10),2-diene-4-oate hydrolase: MBRA_01310, hsaD (MBRA_20000).
  3-[(3aS,4S,7aS)-7a-Methyl-1,5-dioxo-octahydro-1H-inden-4-yl]propanoate <=> 3-[(3aS,4S,7aS)-7a-Methyl-1,5-dioxo-octahydro-1H-inden-4-yl]propanoyl-CoA. ATP + 3-[(3aS,4S,7aS)-7a-Methyl-1,5-dioxo-octahydro-1H-inden-4-yl]propanoate + CoA <=> AMP + Diphosphate + 3-[(3aS,4S,7aS)-7a-Methyl-1,5-dioxo-octahydro-1H-inden-4-yl]propanoyl-CoA (R10769, EC 6.2.1.41). Catalysed by HIP---CoA ligase: fadD3 (MBRA_20090), MBRA_24120, MBRA_50720.
  3-[(3aS,4S,7aS)-7a-Methyl-1,5-dioxo-octahydro-1H-inden-4-yl]propanoyl-CoA <=> 3-[(3aS,4S,5R,7aS)-5-Hydroxy-7a-methyl-1-oxooctahydro-1H-inden-4-yl]propanoyl-CoA (R13475, EC 1.1.-.-). Catalysed by hydroxylacyl dehydrogenase: MBRA_20110.
  Cyclohexanone <=> epsilon-Caprolactone. Cyclohexanone + Oxygen + NADPH + H+ <=> epsilon-Caprolactone + NADP+ + H2O (R02231, EC 1.14.13.22). Catalysed by cyclohexanone monooxygenase: MBRA_13790, MBRA_14670, MBRA_50180, MBRA_55600.
  N-Succinyl-LL-2,6-diaminoheptanedioate <=> LL-2,6-Diaminoheptanedioate. N-Succinyl-LL-2,6-diaminoheptanedioate + H2O <=> Succinate + LL-2,6-Diaminoheptanedioate (R02734, EC 3.5.1.18). Catalysed by succinyl-diaminopimelate desuccinylase: dapE (MBRA_29910).
  LL-2,6-Diaminoheptanedioate <=> meso-2,6-Diaminoheptanedioate (R02735, EC 5.1.1.7). Catalysed by diaminopimelate epimerase: dapF (MBRA_45460).
  meso-2,6-Diaminoheptanedioate <=> L-Lysine. meso-2,6-Diaminoheptanedioate <=> L-Lysine + CO2 (R00451, EC 4.1.1.20). Catalysed by diaminopimelate decarboxylase: lysA_1 (MBRA_26470), lysA_2 (MBRA_30780).
  L-Fuculose 1-phosphate <=> (S)-Lactaldehyde + Glycerone phosphate. L-Fuculose 1-phosphate <=> Glycerone phosphate + (S)-Lactaldehyde (R02262, EC 4.1.2.17). Catalysed by L-fuculose-phosphate aldolase: fucA (MBRA_06020), MBRA_43860.
  2-Hydroxycyclohexan-1-one <=> 1-Oxa-2-oxo-3-hydroxycycloheptane. NADPH + 2-Hydroxycyclohexan-1-one + H+ + Oxygen <=> NADP+ + 1-Oxa-2-oxo-3-hydroxycycloheptane + H2O (R06622, EC 1.14.13.22). Catalysed by cyclohexanone monooxygenase: MBRA_13790, MBRA_14670, MBRA_50180, MBRA_55600.
  2-Carboxy-2,5-dihydro-5-oxofuran-2-acetate <=> 3-Carboxy-cis,cis-muconate (R03307, EC 5.5.1.2). Catalysed by 3-carboxy-cis,cis-muconate cycloisomerase: pcaB (MBRA_44370).
  2-Carboxy-2,5-dihydro-5-oxofuran-2-acetate <=> 2-Oxo-2,3-dihydrofuran-5-acetate. 2-Carboxy-2,5-dihydro-5-oxofuran-2-acetate <=> 2-Oxo-2,3-dihydrofuran-5-acetate + CO2 (R03470, EC 4.1.1.44). Catalysed by 4-carboxymuconolactone decarboxylase: pcaC_1 (MBRA_01380), pcaC_2 (MBRA_21670), MBRA_23540, MBRA_55680; 3-oxoadipate enol-lactonase / 4-carboxymuconolactone decarboxylase: MBRA_44360.
  D-Allose 6-phosphate <=> D-Allulose 6-phosphate (R09030, EC 5.3.1.6). Catalysed by ribose 5-phosphate isomerase B: rpiB.
  3-Hydroxy-3-(4-methylpent-3-en-1-yl)glutaryl-CoA <=> 7-Methyl-3-oxo-6-octenoyl-CoA. 3-Hydroxy-3-(4-methylpent-3-en-1-yl)glutaryl-CoA <=> 7-Methyl-3-oxo-6-octenoyl-CoA + Acetate (R08090, EC 4.1.3.4). Catalysed by hydroxymethylglutaryl-CoA lyase: MBRA_01540.
  7-Methyl-3-oxo-6-octenoyl-CoA <=> 5-Methylhex-4-enoyl-CoA + Acetyl-CoA. 7-Methyl-3-oxo-6-octenoyl-CoA + CoA <=> 5-Methylhex-4-enoyl-CoA + Acetyl-CoA (R08091, EC 2.3.1.16). Catalysed by acetyl-CoA acyltransferase: atoB_1, MBRA_23600, MBRA_27900, MBRA_46240, ltp1.
  (2E)-5-Methylhexa-2,4-dienoyl-CoA <=> 3-Hydroxy-5-methylhex-4-enoyl-CoA. (2E)-5-Methylhexa-2,4-dienoyl-CoA + H2O <=> 3-Hydroxy-5-methylhex-4-enoyl-CoA (R08093, EC 4.2.1.17). Catalysed by enoyl-CoA hydratase: echA8, echA14, echA12, echA17; 3-hydroxyacyl-CoA dehydrogenase / enoyl-CoA hydratase / 3-hydroxybutyryl-CoA epimerase: fadB.
  3-Hydroxy-5-methylhex-4-enoyl-CoA <=> 5-Methyl-3-oxo-4-hexenoyl-CoA. 3-Hydroxy-5-methylhex-4-enoyl-CoA + NAD+ <=> 5-Methyl-3-oxo-4-hexenoyl-CoA + NADH + H+ (R08094, EC 1.1.1.35). Catalysed by 3-hydroxyacyl-CoA dehydrogenase / enoyl-CoA hydratase / 3-hydroxybutyryl-CoA epimerase: fadB.
  5-Methyl-3-oxo-4-hexenoyl-CoA <=> 3-Methylcrotonyl-CoA. 5-Methyl-3-oxo-4-hexenoyl-CoA + CoA <=> 3-Methylcrotonyl-CoA + Acetyl-CoA (R08095, EC 2.3.1.16). Catalysed by acetyl-CoA acyltransferase: atoB_1, MBRA_23600, MBRA_27900, MBRA_46240, ltp1.
  O-Phospho-L-serine <=> 3-Phosphonooxypyruvate. O-Phospho-L-serine + 2-Oxoglutarate <=> 3-Phosphonooxypyruvate + L-Glutamate (R04173, EC 2.6.1.52). Catalysed by phosphoserine aminotransferase: serC (MBRA_24530).
  2,3,4,5-Tetrahydrodipicolinate <=> (2S,4S)-4-Hydroxy-2,3,4,5-tetrahydrodipicolinate. 2,3,4,5-Tetrahydrodipicolinate + NAD+ + H2O <=> (2S,4S)-4-Hydroxy-2,3,4,5-tetrahydrodipicolinate + NADH + H+ (R04198, EC 1.17.1.8). Catalysed by 4-hydroxy-tetrahydrodipicolinate reductase: dapB_2 (MBRA_33040), dapB_5 (MBRA_45970).
  2,3,4,5-Tetrahydrodipicolinate <=> (2S,4S)-4-Hydroxy-2,3,4,5-tetrahydrodipicolinate. 2,3,4,5-Tetrahydrodipicolinate + NADP+ + H2O <=> (2S,4S)-4-Hydroxy-2,3,4,5-tetrahydrodipicolinate + NADPH + H+ (R04199, EC 1.17.1.8). Catalysed by 4-hydroxy-tetrahydrodipicolinate reductase: dapB_2, dapB_5.
  Protoanemonin <=> cis-Acetylacrylate. Protoanemonin + H2O <=> cis-Acetylacrylate (R05510, EC 3.1.1.45). Catalysed by carboxymethylenebutenolidase: MBRA_37470, MBRA_45860.
  2,3,4,5-Tetrahydrodipicolinate <=> N-Succinyl-2-L-amino-6-oxoheptanedioate. Succinyl-CoA + 2,3,4,5-Tetrahydrodipicolinate + H2O <=> CoA + N-Succinyl-2-L-amino-6-oxoheptanedioate (R04365, EC 2.3.1.117). Catalysed by 2,3,4,5-tetrahydropyridine-2,6-dicarboxylate N-succinyltransferase: dapD (MBRA_29900).
  N-Succinyl-LL-2,6-diaminoheptanedioate <=> N-Succinyl-2-L-amino-6-oxoheptanedioate. N-Succinyl-LL-2,6-diaminoheptanedioate + 2-Oxoglutarate <=> N-Succinyl-2-L-amino-6-oxoheptanedioate + L-Glutamate (R04475, EC 2.6.1.17). Catalysed by acetylornithine/N-succinyldiaminopimelate aminotransferase: argD (MBRA_40760); N-succinyldiaminopimelate aminotransferase: dapC (MBRA_24190).
  cis-4-Carboxymethylenebut-2-en-4-olide <=> 2-Maleylacetate. cis-4-Carboxymethylenebut-2-en-4-olide + H2O <=> 2-Maleylacetate (R03893, EC 3.1.1.45). Catalysed by carboxymethylenebutenolidase: MBRA_37470, MBRA_45860.
  3-Sulfocatechol <=> 2-Hydroxymuconate. 3-Sulfocatechol + Oxygen + H2O <=> 2-Hydroxymuconate + Sulfite (R07795, EC 1.13.11.2). Catalysed by catechol 2,3-dioxygenase: MBRA_02300.
  1,2-Dichloroethane <=> 2-Chloroethanol. 1,2-Dichloroethane + H2O <=> 2-Chloroethanol + Hydrochloric acid (R05284, EC 3.8.1.5). Catalysed by haloalkane dehalogenase: dhmA2 (MBRA_09570), MBRA_17930.
  Chloroacetaldehyde <=> Chloroacetic acid. Chloroacetaldehyde + NAD+ + H2O <=> Chloroacetic acid + NADH + H+ (R05286, EC 1.2.1.3). Catalysed by aldehyde dehydrogenase (NAD+): MBRA_12920, MBRA_14200, MBRA_14700, MBRA_15520, aldA, MBRA_31390, MBRA_32880, MBRA_50400, MBRA_51760, MBRA_55620, MBRA_56760.
  Chloroacetic acid <=> Glycolate. Chloroacetic acid + H2O <=> Glycolate + Hydrochloric acid (R05287, EC 3.8.1.2). Catalysed by 2-haloacid dehalogenase: MBRA_14340.
  trans-1,3-Dichloropropene <=> trans-3-Chloro-2-propene-1-ol. trans-1,3-Dichloropropene + H2O <=> trans-3-Chloro-2-propene-1-ol + Hydrochloric acid (R05367, EC 3.8.1.5). Catalysed by haloalkane dehalogenase: dhmA2, MBRA_17930.
  trans-3-Chloro-2-propene-1-ol <=> trans-3-Chloroallyl aldehyde. trans-3-Chloro-2-propene-1-ol + NAD+ <=> trans-3-Chloroallyl aldehyde + NADH + H+ (R05233, EC 1.1.1.1). Catalysed by alcohol dehydrogenase: MBRA_42040; S-(hydroxymethyl)glutathione dehydrogenase / alcohol dehydrogenase: MBRA_13480, adhB, MBRA_34280; alcohol dehydrogenase, propanol-preferring: adhA.
  trans-3-Chloroallyl aldehyde <=> trans-3-Chloroacrylic acid. trans-3-Chloroallyl aldehyde + H2O <=> trans-3-Chloroacrylic acid + 2 H+ (R05237, EC 1.2.1.3). Catalysed by aldehyde dehydrogenase (NAD+): MBRA_12920, MBRA_14200, MBRA_14700, MBRA_15520, aldA, MBRA_31390, MBRA_32880, MBRA_50400, MBRA_51760, MBRA_55620, MBRA_56760.
  cis-1,3-Dichloropropene <=> cis-3-Chloro-2-propene-1-ol. cis-1,3-Dichloropropene + H2O <=> cis-3-Chloro-2-propene-1-ol + Hydrochloric acid (R05368, EC 3.8.1.5). Catalysed by haloalkane dehalogenase: dhmA2, MBRA_17930.
  cis-3-Chloro-2-propene-1-ol <=> cis-3-Chloroallyl aldehyde. cis-3-Chloro-2-propene-1-ol + NAD+ <=> cis-3-Chloroallyl aldehyde + NADH + H+ (R05234, EC 1.1.1.1). Catalysed by alcohol dehydrogenase: MBRA_42040; S-(hydroxymethyl)glutathione dehydrogenase / alcohol dehydrogenase: MBRA_13480, adhB, MBRA_34280; alcohol dehydrogenase, propanol-preferring: adhA.
  cis-3-Chloroallyl aldehyde <=> cis-3-Chloroacrylic acid. cis-3-Chloroallyl aldehyde + H2O <=> cis-3-Chloroacrylic acid + 2 H+ (R05238, EC 1.2.1.3). Catalysed by aldehyde dehydrogenase (NAD+): MBRA_12920, MBRA_14200, MBRA_14700, MBRA_15520, aldA, MBRA_31390, MBRA_32880, MBRA_50400, MBRA_51760, MBRA_55620, MBRA_56760.
  1,3,4,6-Tetrachloro-1,4-cyclohexadiene <=> 2,4,5-Trichloro-2,5-cyclohexadiene-1-ol. 1,3,4,6-Tetrachloro-1,4-cyclohexadiene + H2O <=> 2,4,5-Trichloro-2,5-cyclohexadiene-1-ol + Hydrochloric acid (R05369, EC 3.8.1.5). Catalysed by haloalkane dehalogenase: dhmA2, MBRA_17930.
  2,4,5-Trichloro-2,5-cyclohexadiene-1-ol <=> 2,5-Dichloro-2,5-cyclohexadiene-1,4-diol. 2,4,5-Trichloro-2,5-cyclohexadiene-1-ol + H2O <=> 2,5-Dichloro-2,5-cyclohexadiene-1,4-diol + Hydrochloric acid (R05370, EC 3.8.1.5). Catalysed by haloalkane dehalogenase: dhmA2, MBRA_17930.
  3-Vinylcatechol <=> 2-Hydroxy-6-oxoocta-2,4,7-trienoate. 3-Vinylcatechol + Oxygen <=> 2-Hydroxy-6-oxoocta-2,4,7-trienoate (R05404, EC 1.13.11.2). Catalysed by catechol 2,3-dioxygenase: MBRA_02300.
  Phenylacetaldehyde <=> Phenylacetic acid. Phenylacetaldehyde + NAD+ + H2O <=> Phenylacetic acid + NADH + H+ (R02536, EC 1.2.1.39). Catalysed by phenylacetaldehyde dehydrogenase: dhaS (MBRA_28360), MBRA_38080.
  Benzoylacetyl-CoA <=> Benzoyl-CoA. Benzoylacetyl-CoA + CoA <=> Benzoyl-CoA + Acetyl-CoA (R05506, EC 2.3.1.16). Catalysed by acetyl-CoA acyltransferase: atoB_1, MBRA_23600, MBRA_27900, MBRA_46240, ltp1.
  3-(2,3-Dihydroxyphenyl)propanoate <=> 2-Hydroxy-6-oxonona-2,4-diene-1,9-dioate. 3-(2,3-Dihydroxyphenyl)propanoate + Oxygen <=> 2-Hydroxy-6-oxonona-2,4-diene-1,9-dioate (R04376, EC 1.13.11.16). Catalysed by 2,3-dihydroxyphenylpropionate 1,2-dioxygenase: mhpB.
  3-(3-Hydroxyphenyl)propanoic acid <=> 3-(2,3-Dihydroxyphenyl)propanoate. 3-(3-Hydroxyphenyl)propanoic acid + Oxygen + NADH + H+ <=> 3-(2,3-Dihydroxyphenyl)propanoate + H2O + NAD+ (R06786, EC 1.14.13.127). Catalysed by 3-(3-hydroxy-phenyl)propionate hydroxylase: mhpA_1, mhpA_2.
  Phenylpropanoate <=> cis-3-(Carboxy-ethyl)-3,5-cyclo-hexadiene-1,2-diol. Phenylpropanoate + Oxygen + NADH + H+ <=> cis-3-(Carboxy-ethyl)-3,5-cyclo-hexadiene-1,2-diol + NAD+ (R06782, EC 1.14.12.19). Catalysed by 3-phenylpropionate/trans-cinnamate dioxygenase ferredoxin reductase component: MBRA_02210, MBRA_39180.
  4-Chlorocatechol <=> 5-Chloro-2-hydroxymuconic semialdehyde. 4-Chlorocatechol + Oxygen <=> 5-Chloro-2-hydroxymuconic semialdehyde (R05406, EC 1.13.11.2). Catalysed by catechol 2,3-dioxygenase: MBRA_02300.
  cis-2-Chloro-4-carboxymethylenebut-2-en-1,4-olide <=> 2-Chloromaleylacetate. cis-2-Chloro-4-carboxymethylenebut-2-en-1,4-olide + H2O <=> 2-Chloromaleylacetate (R05511, EC 3.1.1.45). Catalysed by carboxymethylenebutenolidase: MBRA_37470, MBRA_45860.
  trans-4-Carboxymethylenebut-2-en-4-olide <=> 2-Maleylacetate. trans-4-Carboxymethylenebut-2-en-4-olide + H2O <=> 2-Maleylacetate (R06838, EC 3.1.1.45). Catalysed by carboxymethylenebutenolidase: MBRA_37470, MBRA_45860.
  Biuret <=> Urea-1-carboxylate. Biuret + H2O <=> Urea-1-carboxylate + Ammonia (R05563, EC 3.5.1.84). Catalysed by biuret amidohydrolase: MBRA_31800.
  Phenanthrene-3,4-diol <=> 2-Hydroxy-2H-benzo[h]chromene-2-carboxylate. Phenanthrene-3,4-diol + Oxygen <=> 2-Hydroxy-2H-benzo[h]chromene-2-carboxylate (R05650, EC 1.13.11.-). Catalysed by extradiol dioxygenase: MBRA_22560.
  (R)-Limonene <=> Limonene-1,2-epoxide. (R)-Limonene + NADH + Oxygen + H+ <=> Limonene-1,2-epoxide + NAD+ + H2O (R06398, EC 1.14.13.107). Catalysed by limonene 1,2-monooxygenase: MBRA_19490, MBRA_38220, MBRA_57940.
  Limonene-1,2-epoxide <=> Limonene-1,2-diol. Limonene-1,2-epoxide + H2O <=> Limonene-1,2-diol (R05784, EC 3.3.2.8). Catalysed by limonene-1,2-epoxide hydrolase: MBRA_15590, MBRA_45660.
  2,5-Dichloro-carboxymethylenebut-2-en-4-olide <=> 2,5-Dichloro-4-oxohex-2-enedioate. 2,5-Dichloro-carboxymethylenebut-2-en-4-olide + H2O <=> 2,5-Dichloro-4-oxohex-2-enedioate (R06835, EC 3.1.1.45). Catalysed by carboxymethylenebutenolidase: MBRA_37470, MBRA_45860.
  4'-Hydroxyacetophenone <=> 4-Hydroxyphenyl acetate. 4'-Hydroxyacetophenone + NADPH + H+ + Oxygen <=> 4-Hydroxyphenyl acetate + NADP+ + H2O (R06892, EC 1.14.13.84). Catalysed by 4-hydroxyacetophenone monooxygenase: MBRA_05320.
  1-Hydroxymethylnaphthalene <=> 1-Naphthaldehyde. 1-Hydroxymethylnaphthalene + NAD+ <=> 1-Naphthaldehyde + NADH + H+ (R06917, EC 1.1.1.1). Catalysed by alcohol dehydrogenase: MBRA_42040; S-(hydroxymethyl)glutathione dehydrogenase / alcohol dehydrogenase: MBRA_13480, adhB, MBRA_34280; alcohol dehydrogenase, propanol-preferring: adhA.
  (2-Naphthyl)methanol <=> 2-Naphthaldehyde. (2-Naphthyl)methanol + NAD+ <=> 2-Naphthaldehyde + NADH + H+ (R06927, EC 1.1.1.1). Catalysed by alcohol dehydrogenase: MBRA_42040; S-(hydroxymethyl)glutathione dehydrogenase / alcohol dehydrogenase: MBRA_13480, adhB, MBRA_34280; alcohol dehydrogenase, propanol-preferring: adhA.
  2-Phenylacetamide <=> Phenylacetic acid. 2-Phenylacetamide + H2O <=> Phenylacetic acid + Ammonia (R02540, EC 3.5.1.4). Catalysed by amidase: MBRA_02080, amiB2, amiA2, amiC.
  beta-1,2,3,4,5,6-Hexachlorocyclohexane <=> beta-2,3,4,5,6-Pentachlorocyclohexanol. beta-1,2,3,4,5,6-Hexachlorocyclohexane + H2O <=> beta-2,3,4,5,6-Pentachlorocyclohexanol + Hydrochloric acid (R07669, EC 3.8.1.5). Catalysed by haloalkane dehalogenase: dhmA2, MBRA_17930.
  beta-2,3,4,5,6-Pentachlorocyclohexanol <=> beta-2,3,5,6-Tetrachloro-1,4-cyclohexanediol. beta-2,3,4,5,6-Pentachlorocyclohexanol + H2O <=> beta-2,3,5,6-Tetrachloro-1,4-cyclohexanediol + Hydrochloric acid (R07670, EC 3.8.1.5). Catalysed by haloalkane dehalogenase: dhmA2, MBRA_17930.
  Thiobenzamide <=> Thiobenzamide S-oxide. Thiobenzamide + Oxygen + NADPH + H+ <=> Thiobenzamide S-oxide + NADP+ + H2O (R07836, EC 1.14.13.-). Catalysed by monooxygenase: ethA_1 (MBRA_16540), ethA_2 (MBRA_47280).
  Thiobenzamide S-oxide <=> Thiobenzamide S,S-dioxide. Thiobenzamide S-oxide + NADPH + H+ + Oxygen <=> Thiobenzamide S,S-dioxide + NADP+ + H2O (R07837, EC 1.14.13.-). Catalysed by monooxygenase: ethA_1, ethA_2.
  Benzamide <=> Benzoate. Benzamide + H2O <=> Benzoate + Ammonia (R05590, EC 3.5.1.4). Catalysed by amidase: MBRA_02080, amiB2, amiA2, amiC.
  2,4-Diamino-6-nitrotoluene <=> 2,4-Diamino-6-hydroxylaminotoluene (R08034, EC 1.12.99.6). Catalysed by hydrogenase large subunit: MBRA_46670; hydrogenase small subunit: MBRA_46660.
  2,4-Diamino-6-nitrotoluene <=> 4-Acetamido-2-amino-6-nitrotoluene. 2,4-Diamino-6-nitrotoluene + Acetyl-CoA <=> 4-Acetamido-2-amino-6-nitrotoluene + CoA (R08036, EC 2.3.1.5). Catalysed by arylamine N-acetyltransferase: MBRA_12980.
  Links (R)-(+)-Citronellal and Citronellate. (R)-(+)-Citronellal + NAD+ + H2O <=> Citronellate + NADH + H+ (R08087, EC 1.2.1.-). Catalysed by citronellol/citronellal dehydrogenase: MBRA_03040, MBRA_22780, MBRA_57750.
  Links (S)-(-)-Citronellal and Citronellate. (S)-(-)-Citronellal + NAD+ + H2O <=> Citronellate + NADH + H+ (R08096, EC 1.2.1.-). Catalysed by citronellol/citronellal dehydrogenase: MBRA_03040, MBRA_22780, MBRA_57750.
  5-Fluoromuconolactone <=> 2-Maleylacetate. 5-Fluoromuconolactone + H2O <=> 2-Maleylacetate + Hydrofluoric acid (R08120, EC 3.1.1.45). Catalysed by carboxymethylenebutenolidase: MBRA_37470, MBRA_45860.
  4-Fluoromuconolactone <=> 2-Maleylacetate. 4-Fluoromuconolactone + H2O <=> 2-Maleylacetate + Hydrofluoric acid (R08121, EC 3.1.1.45). Catalysed by carboxymethylenebutenolidase: MBRA_37470, MBRA_45860.
  2,3,5-Trichlorodienelactone <=> 2,3,5-Trichloromaleylacetate. 2,3,5-Trichlorodienelactone + H2O <=> 2,3,5-Trichloromaleylacetate (R09136, EC 3.1.1.45). Catalysed by carboxymethylenebutenolidase: MBRA_37470, MBRA_45860.
  3-Chloro-2-methyldienelactone <=> 3-Chloro-2-methylmaleylacetate. 3-Chloro-2-methyldienelactone + H2O <=> 3-Chloro-2-methylmaleylacetate (R09220, EC 3.1.1.45). Catalysed by carboxymethylenebutenolidase: MBRA_37470, MBRA_45860.
  2-Chloro-5-methyl-cis-dienelactone <=> 2-Chloro-5-methylmaleylacetate. 2-Chloro-5-methyl-cis-dienelactone + H2O <=> 2-Chloro-5-methylmaleylacetate (R09222, EC 3.1.1.45). Catalysed by carboxymethylenebutenolidase: MBRA_37470, MBRA_45860.
  (S)-Limonene <=> (4S)-Limonene-1,2-epoxide. (S)-Limonene + NADH + H+ + Oxygen <=> (4S)-Limonene-1,2-epoxide + NAD+ + H2O (R09385, EC 1.14.13.107). Catalysed by limonene 1,2-monooxygenase: MBRA_19490, MBRA_38220, MBRA_57940.
  (4S)-Limonene-1,2-epoxide <=> (1R,2R,4S)-Limonene-1,2-diol. (4S)-Limonene-1,2-epoxide + H2O <=> (1R,2R,4S)-Limonene-1,2-diol (R09387, EC 3.3.2.8). Catalysed by limonene-1,2-epoxide hydrolase: MBRA_15590, MBRA_45660.
  (S)-Limonene <=> (4S)-Limonene-1,2-epoxide. (S)-Limonene + NADPH + Oxygen + H+ <=> (4S)-Limonene-1,2-epoxide + NADP+ + H2O (R09389, EC 1.14.13.107). Catalysed by limonene 1,2-monooxygenase: MBRA_19490, MBRA_38220, MBRA_57940.
  (R)-Limonene <=> Limonene-1,2-epoxide. (R)-Limonene + NADPH + Oxygen + H+ <=> Limonene-1,2-epoxide + NADP+ + H2O (R09393, EC 1.14.13.107). Catalysed by limonene 1,2-monooxygenase: MBRA_19490, MBRA_38220, MBRA_57940.
  (R)-Lactate <=> Methylglyoxal. (R)-Lactate <=> Methylglyoxal + H2O (R09796, EC 4.2.1.130). Catalysed by D-lactate dehydratase / protein deglycase: hchA (MBRA_12600).
  Cholesterol <=> Cholest-4-en-3-one. Cholesterol + NAD+ <=> Cholest-4-en-3-one + NADH + H+ (R09920, EC 1.1.1.145, 5.3.3.1). Catalysed by 3beta-hydroxy-Delta5-steroid dehydrogenase / steroid Delta-isomerase: MBRA_27460.
  1D-chiro-Inositol <=> 1-Keto-D-chiro-inositol. 1D-chiro-Inositol + NAD+ <=> 1-Keto-D-chiro-inositol + NADH + H+ (R09951, EC 1.1.1.369). Catalysed by myo-inositol 2-dehydrogenase / D-chiro-inositol 1-dehydrogenase: MBRA_12800.
  5-Androstene-3,17-dione <=> Androstenedione (R09955, EC 5.3.3.1). Catalysed by steroid Delta-isomerase: MBRA_20480, MBRA_21550, MBRA_27140.
  Links beta-Citronellol and (R)-(+)-Citronellal. beta-Citronellol + NAD+ <=> (R)-(+)-Citronellal + NADH + H+ (R10125, EC 1.1.1.-). Catalysed by citronellol/citronellal dehydrogenase: MBRA_03040, MBRA_22780, MBRA_57750.
  Links (-)-Citronellol and (S)-(-)-Citronellal. (-)-Citronellol + NAD+ <=> (S)-(-)-Citronellal + NADH + H+ (R10126, EC 1.1.1.-). Catalysed by citronellol/citronellal dehydrogenase: MBRA_03040, MBRA_22780, MBRA_57750.
  Methanesulfonic acid <=> Sulfite. Methanesulfonic acid + Reduced FMN + Oxygen <=> FMN + Sulfite + H2O + Formaldehyde (R10206, EC 1.14.14.34, 1.14.14.5). Catalysed by FMN reductase: MBRA_23120; alkanesulfonate monooxygenase: MBRA_15830.
  3,24-Dioxocholest-4-en-26-oyl-CoA <=> 3-Oxochol-4-en-24-oyl-CoA. 3,24-Dioxocholest-4-en-26-oyl-CoA + CoA <=> 3-Oxochol-4-en-24-oyl-CoA + Propanoyl-CoA (R13467, EC 2.3.1.16). Catalysed by acetyl-CoA acyltransferase: atoB_1, MBRA_23600, MBRA_27900, MBRA_46240, ltp1.
  3-Oxochol-4-en-24-oyl-CoA <=> 3-Oxochol-4,22-dien-24-oyl-CoA. 3-Oxochol-4-en-24-oyl-CoA + Acceptor <=> 3-Oxochol-4,22-dien-24-oyl-CoA + Reduced acceptor (R13468, EC 1.3.99.-). Catalysed by 3-oxochol-4-en-24-oyl-CoA dehydrogenase: fadE34 (MBRA_19940).
  3,22-Dioxochol-4-en-24-oyl-CoA <=> 3-Oxopregnene-20-carboxyl-CoA. 3,22-Dioxochol-4-en-24-oyl-CoA + CoA <=> 3-Oxopregnene-20-carboxyl-CoA + Acetyl-CoA (R13471, EC 2.3.1.16). Catalysed by acetyl-CoA acyltransferase: atoB_1, MBRA_23600, MBRA_27900, MBRA_46240, ltp1.
  3-Oxo-4,17-pregnadiene-20-carboxyl-CoA <=> 17-Hydroxy-3-oxo-4-pregnene-20-carboxyl-CoA. 3-Oxo-4,17-pregnadiene-20-carboxyl-CoA + H2O <=> 17-Hydroxy-3-oxo-4-pregnene-20-carboxyl-CoA (R13473, EC 4.2.1.-). Catalysed by 3-oxo-4,17-pregnadiene-20-carboxyl-CoA hydratase alpha subunit: MBRA_20310; 3-oxo-4,17-pregnadiene-20-carboxyl-CoA hydratase beta subunit: MBRA_20320.
  17-Hydroxy-3-oxo-4-pregnene-20-carboxyl-CoA <=> Androstenedione. 17-Hydroxy-3-oxo-4-pregnene-20-carboxyl-CoA <=> Androstenedione + Propanoyl-CoA (R13474, EC 4.1.3.-). Catalysed by 17-hydroxy-3-oxo-4-pregnene-20-carboxyl-CoA lyase: ltp2 (MBRA_20330).
  (2E)-3-[(3aS,4S,5R,7aS)-5-Hydroxy-7a-methyl-1-oxooctahydro-1H-inden-4-yl]prop-2-enoyl-CoA <=> 3-[(3aS,4S,5R,7aS)-5-Hydroxy-7a-methyl-1-oxooctahydro-1H-inden-4-yl]-3-hydroxypropanoyl-CoA. (2E)-3-[(3aS,4S,5R,7aS)-5-Hydroxy-7a-methyl-1-oxooctahydro-1H-inden-4-yl]prop-2-enoyl-CoA + H2O <=> 3-[(3aS,4S,5R,7aS)-5-Hydroxy-7a-methyl-1-oxooctahydro-1H-inden-4-yl]-3-hydroxypropanoyl-CoA (R13477, EC 4.2.1.-). Catalysed by enoyl-CoA hydratase: MBRA_14480.
  3-[(3aS,4S,5R,7aS)-5-Hydroxy-7a-methyl-1-oxooctahydro-1H-inden-4-yl]-3-oxopropanoyl-CoA <=> (3aS,4S,5R,7aS)-5-Hydroxy-7a-methyl-1-oxooctahydro-1H-indene-4-carboxyl-CoA + Acetyl-CoA. 3-[(3aS,4S,5R,7aS)-5-Hydroxy-7a-methyl-1-oxooctahydro-1H-inden-4-yl]-3-oxopropanoyl-CoA + CoA <=> (3aS,4S,5R,7aS)-5-Hydroxy-7a-methyl-1-oxooctahydro-1H-indene-4-carboxyl-CoA + Acetyl-CoA (R13479, EC 2.3.1.16). Catalysed by acetyl-CoA acyltransferase: atoB_1, MBRA_23600, MBRA_27900, MBRA_46240, ltp1.
  (3aS,4S,5R,7aS)-5-Hydroxy-7a-methyl-1-oxooctahydro-1H-indene-4-carboxyl-CoA <=> (7aS)-7a-Methyl-1,5-dioxo-2,3,5,6,7,7a-hexahydro-1H-indene-4-carboxyl-CoA (R13480). Catalysed by hydroxylacyl dehydrogenase: MBRA_20110; acyl-CoA dehydrogenase: MBRA_20190.
  (3R)-2-(2-carboxyethyl)-3-methyl-6-oxocyclohex-1-ene-1-carboxyl-CoA <=> 9-Carboxy-6-methyl-3,7-dioxononanoyl-CoA. (3R)-2-(2-carboxyethyl)-3-methyl-6-oxocyclohex-1-ene-1-carboxyl-CoA + H2O <=> 9-Carboxy-6-methyl-3,7-dioxononanoyl-CoA (R13482, EC 4.1.-.-). Catalysed by COCHEA-CoA hydrolase alpha subunit: MBRA_20210; COCHEA-CoA hydrolase beta subunit: MBRA_20200.
  9-Carboxy-6-methyl-3,7-dioxononanoyl-CoA <=> 7-Carboxy-4-methyl-5-oxoheptanoyl-CoA. 9-Carboxy-6-methyl-3,7-dioxononanoyl-CoA + CoA <=> 7-Carboxy-4-methyl-5-oxoheptanoyl-CoA + Acetyl-CoA (R13483, EC 2.3.1.16). Catalysed by acetyl-CoA acyltransferase: atoB_1, MBRA_23600, MBRA_27900, MBRA_46240, ltp1.

[Other genes on the map]
  mcr_1 (MBRA_27990): alpha-methylacyl-CoA racemase [K01796; EC 5.1.99.4]
  mcr_2 (MBRA_50890): alpha-methylacyl-CoA racemase [K01796; EC 5.1.99.4]
  mcr_3 (MBRA_58130): alpha-methylacyl-CoA racemase [K01796; EC 5.1.99.4]
  MBRA_02220: (2Fe-2S) ferredoxin [K04755]
  fadE28 (MBRA_20290): acyl-CoA dehydrogenase [K22821; EC 1.3.99.-]
  fadE29 (MBRA_20300): acyl-CoA dehydrogenase [K22822; EC 1.3.99.-]
  fadE33 (MBRA_20060): 5OH-HIP-CoA dehydrogenase [K28221; EC 1.3.99.-]
  MBRA_20240: 3-hydroxyl acyl-CoA dehydrogenase [K28225; EC 1.1.-.-]
  echA20 (MBRA_20220): HIEC-CoA hydrolase [K28227; EC 4.1.-.-]
  MBRA_20080: acyl-CoA dehydrogenase [K28230; EC 1.3.99.-]

[Modules complete in this genome]
  Pentose phosphate pathway (Pentose phosphate cycle) (M00004)
  Pentose phosphate pathway, oxidative phase, glucose-6P => ribulose-5P (M00006)
  Pentose phosphate pathway, non-oxidative phase, fructose-6P => ribose-5P (M00007)
  Assimilatory sulfate reduction, sulfate => H2S (M00176)
  Trans-cinnamate degradation, trans-cinnamate => acetyl-CoA (M00545)
  Dissimilatory nitrate reduction, nitrate => ammonia (M00530)
  Phosphate acetyltransferase-acetate kinase pathway, acetyl-CoA => acetate (M00579)
  Methylcitrate cycle (M00982)
